A KEGG organism pathway
Organism: Streptococcus pneumoniae CGSP14 (serotype 14) (Prokaryotes > Bacteria > Bacilli > Streptococcus)
Projected from a reference pathway through KEGG orthologs, so not all of it need apply to this organism.

## Reaction sequence 1
(1) Acetyl-CoA <=> Acetyl phosphate. Acetyl-CoA + Orthophosphate <=> CoA + Acetyl phosphate (R00230, EC 2.3.1.8). Catalysed by phosphate acetyltransferase: pta (SPCG_1179).
(2) Acetyl phosphate <=> Acetate. ATP + Acetate <=> ADP + Acetyl phosphate (R00315, EC 2.7.2.1). Catalysed by acetate kinase: SPCG_2010.

## Further reactions
- Acetyl-CoA => Malonyl-CoA. ATP + Acetyl-CoA + HCO3- <=> ADP + Orthophosphate + Malonyl-CoA (R00742, EC 6.4.1.2). Catalysed by acetyl-CoA carboxylase, biotin carboxylase subunit: accC (SPCG_0423); acetyl-CoA carboxylase carboxyl transferase subunit alpha: accA (SPCG_0425); acetyl-CoA carboxylase carboxyl transferase subunit beta: accD (SPCG_0424); acetyl-CoA carboxylase biotin carboxyl carrier protein: accB (SPCG_0421).
- Phosphoenolpyruvate => Oxaloacetate. Orthophosphate + Oxaloacetate <=> H2O + Phosphoenolpyruvate + CO2 (R00345, EC 4.1.1.31). Catalysed by phosphoenolpyruvate carboxylase: ppc (SPCG_1212).
- Formate + Tetrahydrofolate => 10-Formyltetrahydrofolate. Tetrahydrofolate + Formate + ATP <=> ADP + Orthophosphate + 10-Formyltetrahydrofolate (R00943, EC 6.3.4.3). Catalysed by formate--tetrahydrofolate ligase: fhs (SPCG_1073).
- 10-Formyltetrahydrofolate => 5,10-Methenyltetrahydrofolate. 5,10-Methenyltetrahydrofolate + H2O <=> 10-Formyltetrahydrofolate + H+ (R01655, EC 3.5.4.9). Catalysed by methylenetetrahydrofolate dehydrogenase (NADP+) / methenyltetrahydrofolate cyclohydrolase: SPCG_0766.
- 5,10-Methenyltetrahydrofolate => 5,10-Methylenetetrahydrofolate. 5,10-Methylenetetrahydrofolate + NADP+ <=> 5,10-Methenyltetrahydrofolate + NADPH (R01220, EC 1.5.1.5). Catalysed by methylenetetrahydrofolate dehydrogenase (NADP+) / methenyltetrahydrofolate cyclohydrolase: SPCG_0766.
- 5,10-Methylenetetrahydrofolate => 5-Methyltetrahydrofolate. 5-Methyltetrahydrofolate + NAD+ <=> 5,10-Methylenetetrahydrofolate + NADH + H+ (R07168, EC 1.5.1.54). Catalysed by methylenetetrahydrofolate reductase (NADH): metF (SPCG_0552).

The pathway described above: Carbon fixation pathways in prokaryotes - Streptococcus pneumoniae CGSP14 (serotype 14)
KEGG pathway spw00720
Class: Metabolism > Energy metabolism

Carbon fixation is an important pathway for autotrophs living in various environments. Plants and cyanobacteria fix CO2 as organic compounds using solar energy mainly by the reductive pentose phosphate cycle (also called Calvin cycle, Calvin-Benson cycle, or Calvin-Benson-Bassham cycle). There are, at least, five additional carbon fixation pathways known to exist in autotrophic bacteria and archaea, which differ in reducing compounds, energy source, and oxygen sensitivity of enzymes. (i) The reductive citric acid cycle (Arnon-Buchanan cycle) is found in microaerophiles and anaerobes, such as green sulfur bacteria. In one complete turn of this cycle, four molecules of CO2 are fixed by the enzymes that are sensitive to oxygen, resulting in the production of one molecule of oxaloacetate, which is itself an intermediate of the cycle. (ii) The reductive acetyl-CoA pathway (Wood-Ljungdahl pathway) is found in strictly anaerobic bacteria and archaea (Proteobacteria, Planctomycetes, Spirochaetes, and Euryarchaeota), some of which are methane-forming. A bifunctional enzyme, carbon monoxide dehydrogenase/acetyl-CoA synthase, catalyzes the reactions from CO2 to CO and from CO2 to a methyl group, and then to generate acetyl-CoA. (iii) The 3-hydroxypropionate bicycle is found in some green non-sulphur bacteria of the family Chloroflexaceae. In one complete turn of this bicycle, three molecules of bicarbonate are converted into one molecule of pyruvate. In addition, this bicycle provides the secondary benefit of useful intermediates for biosynthesis: acetyl-CoA, glyoxylate, and succinyl-CoA. (iv) The hydroxypropionate-hydroxybutyrate cycle is found in aerobic Crenarchaeota, Acidianus, Metallosphaera, and Sulfolobales. Some of the intermediates and the carboxylation reactions are the same as in the 3-hydroxypropionate bicycle. One complete turn of this cycle generates two molecules of acetyl-CoA, one of which is reutilized in the the cycle and the other is removed for cell material biosynthesis. (v) The dicarboxylate-hydroxybutyrate cycle was named after its intermediates: succinate (a kind of dicarboxylate) and hydroxybutyrate. This cycle has been found only in Ignicoccus hospitals, a strictly anaerobic hyperthermophilic archaea. Recent genome study suggests that this cycle may exist in Desulfurococcales (to which Ignicoccus belongs) and Thermoproteales (a taxon close to the origin of archaea). The first half of the cycle, from acetyl-CoA to succinate-CoA, corresponds to the reductive citric acid cycle and the latter half of the cycle, from succinate-CoA to two molecules of acetyl-CoA, corresponds to the hydroxypropionate-hydroxybutyrate cycle.

## Modules complete in this genome
- Phosphate acetyltransferase-acetate kinase pathway, acetyl-CoA => acetate (M00579)
